Thiamine metabolism in Bacillus cereus MSX D12
Subsystem of AGORA2 Bacillus cereus MSX D12, a genome-scale metabolic model of Bacillus cereus MSX D12, version 2.01. It holds 16 reactions and 25 genes.

reaction | equation | compartment | EC | gene rule | PMID
AHMMPS: 4-amino-5-hydroxymethyl-2-methylpyrimidine synthetase | 5-amino-1-(5-phospho-D-ribosyl)imidazole + H2O → 4-Amino-5-hydroxymethyl-2-methylpyrimidine + glycolaldehyde + 0.5 O2 + phosphate | cytosol | - | II9_RS01830 | -
HMPK1: hydroxymethylpyrimidine kinase (ATP) | 4-Amino-5-hydroxymethyl-2-methylpyrimidine + ATP → 4-Amino-2-methyl-5-phosphomethylpyrimidine + ADP + H+ | cytosol | 2.7.1.49 | II9_RS23640 | -
PMPK: phosphomethylpyrimidine kinase | 4-Amino-2-methyl-5-phosphomethylpyrimidine + ATP → 2-Methyl-4-amino-5-hydroxymethylpyrimidine diphosphate + ADP | cytosol | 2.7.4.7 | 1053222.3.4699_18.peg | -
TMPPP: thiamine-phosphate diphosphorylase | 2-Methyl-4-amino-5-hydroxymethylpyrimidine diphosphate + 4-Methyl-5-(2-phosphoethyl)-thiazole + H+ → Diphosphate + Thiamin monophosphate | cytosol | 2.5.1.3 | II9_RS25600 | -
TMPK: thiamine-phosphate kinase | ATP + Thiamin monophosphate → ADP + Thiamine diphosphate | cytosol | 2.7.4.16 | - | -
TMPPP_1: Thiamine-phosphate diphosphorylase | 2-Methyl-4-amino-5-hydroxymethylpyrimidine diphosphate + 4-Methyl-5-[2-(phosphonooxy)ethyl]-1,3-thiazole-2-carboxylate + 2 H+ ⇌ CO2 + Diphosphate + Thiamin monophosphate | cytosol | - | 1053222.3.5057_5.peg | -
AMPMS2: 4-amino-2-methyl-5-phosphomethylpyrimidine synthetase | 5-amino-1-(5-phospho-D-ribosyl)imidazole + H2O + NAD+ → 4-Amino-2-methyl-5-phosphomethylpyrimidine + 2 Formate + 3 H+ + NADH | cytosol | - | - | -
AMPMS3: 4-amino-2-methyl-5-phosphomethylpyrimidine synthetase | 5-amino-1-(5-phospho-D-ribosyl)imidazole + S-Adenosyl-L-methionine → 4-Amino-2-methyl-5-phosphomethylpyrimidine + carbon monoxide + 5-Deoxyadenosine + Formate + 2 H+ + L-methionine | cytosol | - | 1053222.3.358_16.peg | -
GLYO: Glycine oxidase | Glycine + O2 → Hydrogen peroxide + Iminoglycine | cytosol | 1.4.3.19 | 1053222.3.4703.peg | -
DXYTST: Thiazole synthase | 1-deoxy-D-xylulose 5-phosphate + Iminoglycine + Thiocarboxy-[ThiS protein] ⇌ 2-[(2R,5Z)-2-Carboxy-4-methylthiazol-5(2H)-ylidene]ethyl phosphate + 2 H2O + H+ + [ThiS protein] | cytosol | - | 1053222.3.4701.peg | -
GLYO1: Glycine oxidase | Glycine + H2O + O2 → glyoxylate + Hydrogen peroxide + Ammonium | cytosol | 1.4.3.19, 1.4.3.3 | WP_000335190.1 or II9_RS23660 | -
THII: tRNA uracil 4-sulfurtransferase | Adenylyl-[ThiS protein] + S-sulfanylcysteine-[IscS protein] + NADPH ⇌ AMP + HS-[IscS protein] + NADP+ + Thiocarboxy-[ThiS protein] | cytosol | - | 1053222.3.904_15.peg | -
THZPSN: thiazole phosphate synthesis | ATP + L-cysteine + 1-deoxy-D-xylulose 5-phosphate + L-tyrosine → 4-Hydroxy-benzyl alcohol + 4-Methyl-5-(2-phosphoethyl)-thiazole + L-alanine + AMP + CO2 + H2O + H+ + Diphosphate | cytosol | - | unknown genes and II9_RS23645 and (II9_RS05810 or II9_RS05990 or WP_000973747.1 or WP_000439903.1 or WP_001020761.1) and II9_RS23655 and II9_RS23650 | -
TMDPK: Thiamin Pyrophosphokinase (Ec 2.7.6.2) | ATP + Thiamin → AMP + H+ + Thiamine diphosphate | cytosol | 2.7.6.2 | II9_RS09105 | -
TMN: thiaminase | H2O + Thiamin → 4-Amino-5-hydroxymethyl-2-methylpyrimidine + 4-Methyl-5-(2-hydroxyethyl)-thiazole + H+ | cytosol | 3.5.99.2 | II9_RS15110 or (II9_RS07750 or WP_001024206.1) | -
HETZK: hydroxyethylthiazole kinase | 4-Methyl-5-(2-hydroxyethyl)-thiazole + ATP → 4-Methyl-5-(2-phosphoethyl)-thiazole + ADP + H+ | cytosol | 2.7.1.50 | II9_RS25605 or WP_001080177.1 | -

Genes: II9_RS01830, 1053222.3.358_16.peg, 1053222.3.4701.peg, 1053222.3.4703.peg, WP_000335190.1, II9_RS23660, II9_RS25605, WP_001080177.1, II9_RS23640, 1053222.3.4699_18.peg, 1053222.3.904_15.peg, II9_RS23645, II9_RS05810, II9_RS05990, WP_000973747.1, WP_000439903.1, WP_001020761.1, II9_RS23655, II9_RS23650, II9_RS09105, II9_RS15110, II9_RS07750, WP_001024206.1, II9_RS25600, 1053222.3.5057_5.peg